One subsystem of SRR9220450.asm1 (Gibbons-Lab/2021_microbiome_course_data), a genome-scale metabolic model of an organism or community that the file does not name: 3 reactions and 4 genes.
The model file names no subsystems; reactions are grouped by the subsystem or pathway that their identifiers have in BiGG, VMH, KEGG or MetaCyc, so a group may be only a fragment of its pathway.

1. Phosphoribosylamine---glycine ligase, EC 6.3.4.13
   ATP + Glycine + 5-Phospho-beta-D-ribosylamine ⇌ ADP + N1-(5-Phospho-D-ribosyl)glycinamide + H+ + Phosphate  (cytosol)
   Genes: k141_84_2

2. Phosphoribosylformylglycinamidine cyclo-ligase, EC 6.3.3.1
   ATP + 2-(Formamido)-N1-(5-phospho-D-ribosyl)acetamidine → ADP + 5-amino-1-(5-phospho-D-ribosyl)imidazole + Phosphate + H+  (cytosol)
   Genes: k141_124_233

3. Phosphoribosylaminoimidazole carboxylase  ATP dependent
   5-amino-1-(5-phospho-D-ribosyl)imidazole + ATP + CO2 + H2O → 5-amino-1-(5-phospho-D-ribosyl)imidazole-4-carboxylate + ADP + 2 H+ + Phosphate  (cytosol)
   Genes: k141_18_23 and k141_18_24

Genes: k141_18_23, k141_18_24, k141_84_2, k141_124_233

Subsystem: Purine metabolism (De novo)